cochliobolus_maize_leaf_community (niazchebuet/mazie_CH): Nucleotide Salvage Pathway
Organism: an organism or community that the file does not name
32 reactions and 18 genes.
The model file names no subsystems; reactions are grouped by the subsystem or pathway that their identifiers have in BiGG, VMH, KEGG or MetaCyc, so a group may be only a fragment of its pathway.

1. Glucokinase, EC 2.7.1.2
   beta-D-Glucose + ATP -> beta-D-Glucose 6-phosphate + ADP  (cytosol)
   Genes: 383626

2. Phosphoserine phosphatase, EC 3.1.3.3
   3-Phosphoserine + H2O -> L-Serine + Orthophosphate  (cytosol)
   Genes: 205436

3. Ribonucleotide reductase, EC 1.17.4.1
   Reduced thioredoxin + ADP -> dADP + Oxidized thioredoxin + H2O  (cytosol)
   Genes: 171473 or 207571 or 407954

4. Nucleoside-diphosphate kinase, EC 2.7.4.6
   ATP + dADP <-> dATP + ADP  (cytosol)
   Genes: 221285

5. Guanylate kinase, EC 2.7.4.8
   dATP + GMP <-> dADP + GDP  (cytosol)
   Genes: 30268

6. Nucleoside-diphosphate kinase, EC 2.7.4.6
   ATP + GDP <-> ADP + GTP  (cytosol)
   Genes: 268794 or 221285

7. Ribonucleotide reductase, EC 1.17.4.1
   GDP + Reduced thioredoxin -> dGDP + H2O + Oxidized thioredoxin  (cytosol)
   Genes: 171473 or 207571 or 407954

8. Nucleoside-diphosphate kinase, EC 2.7.4.6
   ATP + dGDP <-> dGTP + ADP  (cytosol)
   Genes: 221285

9. Guanylate kinase, EC 2.7.4.8
   ADP + dGDP <-> dGMP + ATP  (cytosol)
   Genes: 30268

10. Adenylate kinase, EC 2.7.4.6
   ITP + AMP <-> IDP + ADP  (cytosol)
   Genes: 221285

11. Inosine diphosphatase, EC 3.6.1.6
   H2O + IDP -> IMP + Orthophosphate  (cytosol)
   Genes: 268794

12. AMP nucleosidase, EC 3.2.2.4
   AMP + H2O <-> Adenine + D-Ribose 5-phosphate  (cytosol)
   Genes: 39806

13. Guanine aminohydrolase, EC 3.5.4.3
   Guanine + H2O -> Xanthine + Ammonia  (cytosol)
   Genes: 412608

14. Xanthine-guanine phosphoribosyltransferase, EC 2.4.2.22
   5-Phospho-alpha-D-ribose 1-diphosphate + Xanthine -> Pyrophosphate + Xanthosine 5'-phosphate  (cytosol)
   Genes: 335611

15. Nucleoside-diphosphate kinase, EC 2.7.4.6
   ATP + UDP <-> ADP + UTP  (cytosol)
   Genes: 221285

16. RNBC_171, EC 3.6.1.5
   2 H2O + UTP <-> 2 Orthophosphate + UMP  (cytosol)
   Genes: 268794

17. Nucleoside-diphosphate kinase, EC 2.7.4.6
   ADP + CTP <-> CDP + ATP  (cytosol)
   Genes: 221285

18. Ribonucleotide reductase, small subunit (alt), beta chain, EC 1.17.4.1
   CDP + Reduced thioredoxin -> dCDP + H2O + Oxidized thioredoxin  (cytosol)
   Genes: 171473 or 207571 or 407954

19. Nucleoside-diphosphate kinase, EC 2.7.4.6
   ATP + dCDP <-> dCTP + ADP  (cytosol)
   Genes: 221285

20. Ribonucleotide reductase, small subunit (alt), beta chain, EC 1.17.4.1
   Reduced thioredoxin + UDP -> dUDP + H2O + Oxidized thioredoxin  (cytosol)
   Genes: 207571 or 407954

21. Nucleoside-diphosphate kinase, EC 2.7.4.6
   ATP + dUDP <-> dUTP + ADP  (cytosol)
   Genes: 221285

22. dUTP pyrophosphatase (dUTPase), EC 3.6.1.23
   dUTP + H2O -> dUMP + Pyrophosphate  (cytosol)
   Genes: 401615

23. Thymidylate synthase, EC 2.1.1.45
   dUMP + 5,10-Methylenetetrahydrofolate -> dTMP + 7,8-Dihydrofolate  (cytosol)
   Genes: 8454

24. dTMP kinase/thymidylate kinase, EC 2.7.4.9
   ATP + dTMP <-> dTDP + ADP  (cytosol)
   Genes: 221381

25. Nucleoside-diphosphate kinase, EC 2.7.4.6
   ATP + dTDP <-> dTTP + ADP  (cytosol)
   Genes: 221285

26. Uridylate kinase, EC 2.7.4.9
   ATP + dUMP <-> ADP + dUDP  (cytosol)
   Genes: 379182

27. UPRTase, uracil phosphoribosyltransferase (furA), EC 2.4.2.9
   Uracil + 5-Phospho-alpha-D-ribose 1-diphosphate -> Pyrophosphate + UMP  (cytosol)
   Genes: 177708

28. Cytidine deaminase, EC 3.5.4.5
   Cytidine + H2O -> Ammonia + Uridine  (cytosol)
   Genes: 296455

29. Deoxycytidine deaminase, EC 3.5.4.5
   Deoxycytidine + H2O -> Deoxyuridine + Ammonia  (cytosol)
   Genes: 296455

30. Adenosine kinase, EC 2.7.1.20
   Adenosine + ATP -> ADP + AMP  (cytosol)
   Genes: 260114

31. RNBC_165, EC 3.6.1.5
   2 H2O + GTP <-> 2 Orthophosphate + GMP  (cytosol)
   Genes: 268794

32. Guanylate kinase, EC 2.7.4.8
   ATP + GMP <-> ADP + GDP  (cytosol)
   Genes: 30268